# Carbon metabolism - Stutzerimonas zhaodongensis
KEGG pathway pzd01200
Organism: Stutzerimonas zhaodongensis (Prokaryotes > Bacteria > other Gammaproteobacteria > Stutzerimonas)
Projected from a reference pathway through KEGG orthologs, so not all of it need apply to this organism.
Class: Pathway map

[Glycolysis (Embden-Meyerhof pathway), glucose => pyruvate (module M00001, complete in this genome)]
1. alpha-D-Glucose => alpha-D-Glucose 6-phosphate. ATP + alpha-D-Glucose <=> ADP + alpha-D-Glucose 6-phosphate (R01786, EC 2.7.1.2). Catalysed by glucokinase: KQ248_17345.
2. alpha-D-Glucose 6-phosphate <=> D-Fructose 6-phosphate (R13199, EC 5.3.1.9). Catalysed by glucose-6-phosphate isomerase: pgi (KQ248_21425).
3. D-Fructose 6-phosphate => D-Fructose 1,6-bisphosphate. ATP + D-Fructose 6-phosphate <=> ADP + D-Fructose 1,6-bisphosphate (R00756, EC 2.7.1.11). Catalysed by 6-phosphofructokinase 2: KQ248_13395.
4. D-Fructose 1,6-bisphosphate <=> Glycerone phosphate + D-Glyceraldehyde 3-phosphate (R01068, EC 4.1.2.13). Catalysed by fructose-bisphosphate aldolase, class II: fba (KQ248_06790).
5. Glycerone phosphate <=> D-Glyceraldehyde 3-phosphate. D-Glyceraldehyde 3-phosphate <=> Glycerone phosphate (R01015, EC 5.3.1.1). Catalysed by triosephosphate isomerase (TIM): tpiA (KQ248_21515).
6. D-Glyceraldehyde 3-phosphate <=> 3-Phospho-D-glyceroyl phosphate. D-Glyceraldehyde 3-phosphate + Orthophosphate + NAD+ <=> 3-Phospho-D-glyceroyl phosphate + NADH + H+ (R01061, EC 1.2.1.12). Catalysed by glyceraldehyde 3-phosphate dehydrogenase (phosphorylating): gap (KQ248_01730), gap (KQ248_17355), KQ248_19390.
7. 3-Phospho-D-glyceroyl phosphate <=> 3-Phospho-D-glycerate. ATP + 3-Phospho-D-glycerate <=> ADP + 3-Phospho-D-glyceroyl phosphate (R01512, EC 2.7.2.3). Catalysed by phosphoglycerate kinase: KQ248_06775.
8. 3-Phospho-D-glycerate <=> 2-Phospho-D-glycerate. 2-Phospho-D-glycerate <=> 3-Phospho-D-glycerate (R01518, EC 5.4.2.12). Catalysed by 2,3-bisphosphoglycerate-independent phosphoglycerate mutase: gpmI (KQ248_05940).
9. 2-Phospho-D-glycerate <=> Phosphoenolpyruvate. 2-Phospho-D-glycerate <=> Phosphoenolpyruvate + H2O (R00658, EC 4.2.1.11). Catalysed by enolase 1/2/3: eno (KQ248_19640).
10. Phosphoenolpyruvate => Pyruvate. ATP + Pyruvate <=> ADP + Phosphoenolpyruvate (R00200, EC 2.7.1.40). Catalysed by pyruvate kinase: pyk (KQ248_20395).

[Citrate cycle (TCA cycle, Krebs cycle) (module M00009, complete in this genome)]
1. Acetyl-CoA + Oxaloacetate <=> Citrate. Citrate + CoA <=> Acetyl-CoA + H2O + Oxaloacetate (R00351, EC 2.3.3.1, 2.3.3.5). Catalysed by citrate synthase: gltA (KQ248_13770); 2-methylcitrate synthase: prpC (KQ248_14075).
2. Citrate => Isocitrate. Citrate <=> cis-Aconitate + H2O (R01325, EC 4.2.1.3). Catalysed by aconitate hydratase: acnA (KQ248_16725); aconitate hydratase 2 / 2-methylisocitrate dehydratase: acnB (KQ248_16210). Then: Isocitrate <=> cis-Aconitate + H2O (R01900, EC 4.2.1.3). Catalysed by aconitate hydratase: acnA; aconitate hydratase 2 / 2-methylisocitrate dehydratase: acnB. Alternatively: Citrate <=> Isocitrate (R01324, EC 4.2.1.3). Catalysed by aconitate hydratase: acnA; aconitate hydratase 2 / 2-methylisocitrate dehydratase: acnB.
3. Isocitrate => 2-Oxoglutarate. Isocitrate + NADP+ <=> Oxalosuccinate + NADPH + H+ (R01899, EC 1.1.1.42). Catalysed by isocitrate dehydrogenase: KQ248_14175, icd (KQ248_14180). Then: Oxalosuccinate <=> 2-Oxoglutarate + CO2 (R00268, EC 1.1.1.42). Catalysed by isocitrate dehydrogenase: KQ248_14175, icd. Alternatively: Isocitrate + NADP+ <=> 2-Oxoglutarate + CO2 + NADPH + H+ (R00267, EC 1.1.1.42). Catalysed by isocitrate dehydrogenase: KQ248_14175, icd.
4. 2-Oxoglutarate + Enzyme N6-(lipoyl)lysine => [Dihydrolipoyllysine-residue succinyltransferase] S-succinyldihydrolipoyllysine. 2-Oxoglutarate + Thiamin diphosphate <=> 3-Carboxy-1-hydroxypropyl-ThPP + CO2 (R00621, EC 1.2.4.2). Catalysed by 2-oxoglutarate dehydrogenase E1 component: KQ248_13795. Then: 3-Carboxy-1-hydroxypropyl-ThPP + Enzyme N6-(lipoyl)lysine <=> [Dihydrolipoyllysine-residue succinyltransferase] S-succinyldihydrolipoyllysine + Thiamin diphosphate (R03316, EC 1.2.4.2). Catalysed by 2-oxoglutarate dehydrogenase E1 component: KQ248_13795. Alternatively: 2-Oxoglutarate + Enzyme N6-(lipoyl)lysine <=> [Dihydrolipoyllysine-residue succinyltransferase] S-succinyldihydrolipoyllysine + CO2 (R01700, EC 1.2.4.2). Catalysed by 2-oxoglutarate dehydrogenase E1 component: KQ248_13795.
5. [Dihydrolipoyllysine-residue succinyltransferase] S-succinyldihydrolipoyllysine => Succinyl-CoA + Enzyme N6-(dihydrolipoyl)lysine. Succinyl-CoA + Enzyme N6-(dihydrolipoyl)lysine <=> CoA + [Dihydrolipoyllysine-residue succinyltransferase] S-succinyldihydrolipoyllysine (R02570, EC 2.3.1.61). Catalysed by 2-oxoglutarate dehydrogenase E2 component (dihydrolipoamide succinyltransferase): odhB (KQ248_13800).
6. Enzyme N6-(dihydrolipoyl)lysine => Enzyme N6-(lipoyl)lysine. Enzyme N6-(dihydrolipoyl)lysine + NAD+ <=> Enzyme N6-(lipoyl)lysine + NADH + H+ (R07618, EC 1.8.1.4). Catalysed by dihydrolipoyl dehydrogenase: lpdA (KQ248_13805).
7. Succinyl-CoA <=> Succinate. ATP + Succinate + CoA <=> ADP + Orthophosphate + Succinyl-CoA (R00405, EC 6.2.1.5). Catalysed by succinyl-CoA synthetase alpha subunit: sucD (KQ248_13815); succinyl-CoA synthetase beta subunit: sucC (KQ248_13810). Alternatively: Succinyl-CoA + Acetate <=> Acetyl-CoA + Succinate (R10343, EC 2.8.3.18). Catalysed by succinyl-CoA:acetate CoA-transferase: KQ248_18895.
8. Succinate <=> Fumarate. Quinone + Succinate <=> Hydroquinone + Fumarate (R02164, EC 1.3.5.1). Catalysed by succinate dehydrogenase flavoprotein subunit: sdhA (KQ248_13785); succinate dehydrogenase iron-sulfur subunit: KQ248_13790; succinate dehydrogenase cytochrome b subunit: sdhC (KQ248_13775); succinate dehydrogenase membrane anchor subunit: sdhD (KQ248_13780).
9. Fumarate <=> (S)-Malate. (S)-Malate <=> Fumarate + H2O (R01082, EC 4.2.1.2). Catalysed by fumarate hydratase, class I: KQ248_21060; fumarate hydratase, class II: KQ248_17815.
10. (S)-Malate => Oxaloacetate. (S)-Malate + Quinone <=> Oxaloacetate + Hydroquinone (R00361, EC 1.1.5.4). Catalysed by malate dehydrogenase (quinone): mqo (KQ248_21265).

[Methylcitrate cycle (module M00982, complete in this genome)]
1. Oxaloacetate + Propanoyl-CoA <=> 2-Methylcitrate. 2-Methylcitrate + CoA <=> Propanoyl-CoA + Oxaloacetate + H2O (R00931, EC 2.3.3.5). Catalysed by 2-methylcitrate synthase: prpC.
2. 2-Methylcitrate => 2-Methyl-trans-aconitate. 2-Methylcitrate <=> 2-Methyl-trans-aconitate + H2O (R11263, EC 4.2.1.117). Catalysed by 2-methylcitrate dehydratase (2-methyl-trans-aconitate forming): acnD (KQ248_14080).
3. 2-Methyl-trans-aconitate <=> (Z)-But-2-ene-1,2,3-tricarboxylate (R11264, EC 5.3.3.-). Catalysed by 2-methylaconitate isomerase: prpF (KQ248_14085).
4. (Z)-But-2-ene-1,2,3-tricarboxylate <=> (2S,3R)-3-Hydroxybutane-1,2,3-tricarboxylate. (2S,3R)-3-Hydroxybutane-1,2,3-tricarboxylate <=> (Z)-But-2-ene-1,2,3-tricarboxylate + H2O (R04425, EC 4.2.1.99). Catalysed by aconitate hydratase 2 / 2-methylisocitrate dehydratase: acnB; aconitate hydratase A / 2-methylisocitrate dehydratase: acnA.
5. (2S,3R)-3-Hydroxybutane-1,2,3-tricarboxylate <=> Succinate. (2S,3R)-3-Hydroxybutane-1,2,3-tricarboxylate <=> Pyruvate + Succinate (R00409, EC 4.1.3.30). Catalysed by isocitrate/methylisocitrate lyase: KQ248_14130; methylisocitrate lyase: prpB (KQ248_14070).
6. Succinate <=> Fumarate. Reaction R02164 (sdhA, KQ248_13790, sdhC, sdhD), as in step 8 of module M00009.
7. Fumarate <=> (S)-Malate. Reaction R01082 (KQ248_21060, KQ248_17815), as in step 9 of module M00009.
8. (S)-Malate => Oxaloacetate. Reaction R00361 (mqo), as in step 10 of module M00009.

[Pentose phosphate pathway, non-oxidative phase, fructose-6P => ribose-5P (module M00007, complete in this genome)]
1. D-Fructose 6-phosphate + D-Glyceraldehyde 3-phosphate <=> D-Erythrose 4-phosphate + D-Xylulose 5-phosphate (R01067, EC 2.2.1.1). Catalysed by transketolase: tkt (KQ248_06765).
2. D-Erythrose 4-phosphate + D-Fructose 6-phosphate <=> Sedoheptulose 7-phosphate + D-Glyceraldehyde 3-phosphate. Sedoheptulose 7-phosphate + D-Glyceraldehyde 3-phosphate <=> D-Erythrose 4-phosphate + D-Fructose 6-phosphate (R08575, EC 2.2.1.2). Catalysed by transaldolase: tal (KQ248_17710).
3. Sedoheptulose 7-phosphate + D-Glyceraldehyde 3-phosphate <=> D-Ribose 5-phosphate + D-Xylulose 5-phosphate (R01641, EC 2.2.1.1). Catalysed by transketolase: tkt.
4. D-Xylulose 5-phosphate <=> D-Ribulose 5-phosphate. D-Ribulose 5-phosphate <=> D-Xylulose 5-phosphate (R01529, EC 5.1.3.1). Catalysed by ribulose-phosphate 3-epimerase: rpe (KQ248_01090).
5. D-Ribulose 5-phosphate <=> D-Ribose 5-phosphate. D-Ribose 5-phosphate <=> D-Ribulose 5-phosphate (R01056, EC 5.3.1.6). Catalysed by ribose 5-phosphate isomerase A: rpiA (KQ248_02145).

[Entner-Doudoroff pathway, glucose-6P => glyceraldehyde-3P + pyruvate (module M00008, complete in this genome)]
1. beta-D-Glucose 6-phosphate => D-Glucono-1,5-lactone 6-phosphate. beta-D-Glucose 6-phosphate + NADP+ <=> D-Glucono-1,5-lactone 6-phosphate + NADPH + H+ (R02736, EC 1.1.1.363, 1.1.1.49). Catalysed by glucose-6-phosphate 1-dehydrogenase: zwf (KQ248_02780), zwf (KQ248_17295).
2. D-Glucono-1,5-lactone 6-phosphate => 6-Phospho-D-gluconate. D-Glucono-1,5-lactone 6-phosphate + H2O <=> 6-Phospho-D-gluconate (R02035, EC 3.1.1.31). Catalysed by 6-phosphogluconolactonase: pgl (KQ248_17290); 6-phosphogluconolactonase: KQ248_03025.
3. 6-Phospho-D-gluconate => 2-Dehydro-3-deoxy-6-phospho-D-gluconate. 6-Phospho-D-gluconate <=> 2-Dehydro-3-deoxy-6-phospho-D-gluconate + H2O (R02036, EC 4.2.1.12). Catalysed by phosphogluconate dehydratase: edd (KQ248_17350).
4. 2-Dehydro-3-deoxy-6-phospho-D-gluconate <=> D-Glyceraldehyde 3-phosphate + Pyruvate (R05605, EC 4.1.2.14). Catalysed by 2-dehydro-3-deoxyphosphogluconate aldolase / (4S)-4-hydroxy-2-oxoglutarate aldolase: KQ248_17285.

[Glycine cleavage system (module M00621, complete in this genome)]
1. Glycine + Lipoylprotein <=> [Protein]-S8-aminomethyldihydrolipoyllysine + CO2 (R03425, EC 1.4.4.2). Catalysed by glycine cleavage system P protein (glycine dehydrogenase): gcvP (KQ248_06040).
2. [Protein]-S8-aminomethyldihydrolipoyllysine + Tetrahydrofolate <=> Dihydrolipoylprotein + 5,10-Methylenetetrahydrofolate + Ammonia (R04125, EC 2.1.2.10). Catalysed by glycine cleavage system T protein (aminomethyltransferase): gcvT (KQ248_06030).
3. Dihydrolipoylprotein => Lipoylprotein. Dihydrolipoylprotein + NAD+ <=> Lipoylprotein + NADH + H+ (R03815, EC 1.8.1.4). Catalysed by dihydrolipoyl dehydrogenase: lpdA.
4. From the substrate of step 2: Glycine + Tetrahydrofolate => Ammonia + 5,10-Methylenetetrahydrofolate. Glycine + Tetrahydrofolate + NAD+ <=> 5,10-Methylenetetrahydrofolate + Ammonia + CO2 + NADH + H+ (R01221, EC 1.4.1.27). Catalysed by glycine cleavage system P protein (glycine dehydrogenase): gcvP; dihydrolipoyl dehydrogenase: lpdA; glycine cleavage system T protein (aminomethyltransferase): gcvT; glycine cleavage system H protein: gcvH (KQ248_06035).

[Serine biosynthesis, glycerate-3P => serine (module M00020, complete in this genome)]
1. 3-Phospho-D-glycerate => 3-Phosphonooxypyruvate. 3-Phospho-D-glycerate + NAD+ <=> 3-Phosphonooxypyruvate + NADH + H+ (R01513, EC 1.1.1.95). Catalysed by D-3-phosphoglycerate dehydrogenase / 2-oxoglutarate reductase: serA (KQ248_02170).
2. 3-Phosphonooxypyruvate => O-Phospho-L-serine. O-Phospho-L-serine + 2-Oxoglutarate <=> 3-Phosphonooxypyruvate + L-Glutamate (R04173, EC 2.6.1.52). Catalysed by phosphoserine aminotransferase: serC (KQ248_17010).
3. O-Phospho-L-serine => L-Serine. O-Phospho-L-serine + H2O <=> L-Serine + Orthophosphate (R00582, EC 3.1.3.3). Catalysed by phosphoserine phosphatase: serB (KQ248_07590); phosphoserine / homoserine phosphotransferase: thrH (KQ248_14040).

[Cysteine biosynthesis, serine => cysteine (module M00021, complete in this genome)]
1. L-Serine => O-Acetyl-L-serine. L-Serine + Acetyl-CoA <=> O-Acetyl-L-serine + CoA (R00586, EC 2.3.1.30). Catalysed by serine O-acetyltransferase: cysE (KQ248_11270).
2. O-Acetyl-L-serine + Hydrogen sulfide => L-Cysteine. O-Acetyl-L-serine + Hydrogen sulfide <=> L-Cysteine + Acetate (R00897, EC 2.5.1.47). Catalysed by cysteine synthase: cysK (KQ248_17565).

[Reductive pentose phosphate cycle (Calvin cycle) (module M00165, partly present)]
1. CO2 + D-Ribulose 1,5-bisphosphate => 3-Phospho-D-glycerate. Reaction R00024. No gene is listed for this step.
2. 3-Phospho-D-glycerate <=> 3-Phospho-D-glyceroyl phosphate. Reaction R01512 (KQ248_06775), as in step 7 of module M00001.
3. 3-Phospho-D-glyceroyl phosphate <=> D-Glyceraldehyde 3-phosphate. Reaction R01061 (gap, KQ248_19390), as in step 6 of module M00001.
4. D-Glyceraldehyde 3-phosphate <=> Glycerone phosphate. Reaction R01015 (tpiA), as in step 5 of module M00001.
5. D-Glyceraldehyde 3-phosphate + Glycerone phosphate <=> D-Fructose 1,6-bisphosphate. Reaction R01068 (fba), as in step 4 of module M00001.
6. D-Fructose 1,6-bisphosphate => D-Fructose 6-phosphate. D-Fructose 1,6-bisphosphate + H2O <=> D-Fructose 6-phosphate + Orthophosphate (R00762, EC 3.1.3.11). Catalysed by fructose-1,6-bisphosphatase I: KQ248_02705.
7. D-Fructose 6-phosphate + D-Glyceraldehyde 3-phosphate <=> D-Erythrose 4-phosphate + D-Xylulose 5-phosphate. Reaction R01067 (tkt), as in step 1 of module M00007.
8. D-Erythrose 4-phosphate + Glycerone phosphate => Sedoheptulose 1,7-bisphosphate. Sedoheptulose 1,7-bisphosphate <=> Glycerone phosphate + D-Erythrose 4-phosphate (R01829, EC 4.1.2.13). Catalysed by fructose-bisphosphate aldolase, class II: fba.
9. From the product of step 7: D-Erythrose 4-phosphate + D-Fructose 6-phosphate <=> Sedoheptulose 7-phosphate + D-Glyceraldehyde 3-phosphate. Reaction R08575 (tal), as in step 2 of module M00007.
10. From the product of step 8: Sedoheptulose 1,7-bisphosphate => Sedoheptulose 7-phosphate. Reaction R01845. No gene is listed for this step.
11. Sedoheptulose 7-phosphate + D-Glyceraldehyde 3-phosphate <=> D-Ribose 5-phosphate + D-Xylulose 5-phosphate. Reaction R01641 (tkt), as in step 3 of module M00007.
12. D-Ribose 5-phosphate <=> D-Ribulose 5-phosphate. Reaction R01056 (rpiA), as in step 5 of module M00007.
13. From the product of step 11: D-Xylulose 5-phosphate <=> D-Ribulose 5-phosphate. Reaction R01529 (rpe), as in step 4 of module M00007.
14. D-Ribulose 5-phosphate => D-Ribulose 1,5-bisphosphate. Reaction R01523. No gene is listed for this step.

[Formaldehyde assimilation, serine pathway (module M00346, partly present)]
1. Glycine => L-Serine. 5,10-Methylenetetrahydrofolate + Glycine + H2O <=> Tetrahydrofolate + L-Serine (R00945, EC 2.1.2.1). Catalysed by glycine hydroxymethyltransferase: KQ248_00425.
2. L-Serine => Hydroxypyruvate. Reaction R00588. No gene is listed for this step.
3. Hydroxypyruvate => D-Glycerate. D-Glycerate + NAD+ <=> Hydroxypyruvate + NADH + H+ (R01388, EC 1.1.1.29). Catalysed by glycerate dehydrogenase: KQ248_21205.
4. D-Glycerate => 2-Phospho-D-glycerate. D-Glycerate + ATP <=> 2-Phospho-D-glycerate + ADP (R08572, EC 2.7.1.165). Catalysed by glycerate 2-kinase: KQ248_20390.
5. 2-Phospho-D-glycerate <=> Phosphoenolpyruvate. Reaction R00658 (eno), as in step 9 of module M00001.
6. Phosphoenolpyruvate => Oxaloacetate. Orthophosphate + Oxaloacetate <=> H2O + Phosphoenolpyruvate + CO2 (R00345, EC 4.1.1.31). Catalysed by phosphoenolpyruvate carboxylase: ppc (KQ248_11625).
7. Oxaloacetate <=> (S)-Malate. Reaction R00342. No gene is listed for this step.
8. (S)-Malate => L-Malyl-CoA. Reaction R01256. No gene is listed for this step.
9. L-Malyl-CoA <=> Glyoxylate. Reaction R00473. No gene is listed for this step.
10. Glyoxylate => Glycine. Reaction R00588. No gene is listed for this step.

[Glyoxylate cycle (module M00012, partly present)]
1. Acetyl-CoA + Oxaloacetate <=> Citrate. Reaction R00351 (gltA, prpC), as in step 1 of module M00009.
2. Citrate => cis-Aconitate. Reaction R01325 (acnA, acnB), as in step 2 of module M00009.
3. cis-Aconitate => Isocitrate. Reaction R01900 (acnA, acnB), as in step 2 of module M00009.
4. Isocitrate => Glyoxylate. Isocitrate <=> Succinate + Glyoxylate (R00479, EC 4.1.3.1). Catalysed by isocitrate/methylisocitrate lyase: KQ248_14130.
5. Acetyl-CoA + Glyoxylate <=> (S)-Malate. (S)-Malate + CoA <=> Acetyl-CoA + H2O + Glyoxylate (R00472, EC 2.3.3.9). Catalysed by malate synthase: KQ248_02010, KQ248_06930.
6. (S)-Malate <=> Oxaloacetate. Reaction R00342. No gene is listed for this step.

[Further reactions]
Acetyl-CoA => Malonyl-CoA. ATP + Acetyl-CoA + HCO3- <=> ADP + Orthophosphate + Malonyl-CoA (R00742, EC 6.4.1.2). Catalysed by acetyl-CoA carboxylase, biotin carboxylase subunit: accC (KQ248_10010); acetyl-CoA carboxylase carboxyl transferase subunit alpha: KQ248_19720; acetyl-CoA carboxylase carboxyl transferase subunit beta: accD (KQ248_13210); acetyl-CoA carboxylase biotin carboxyl carrier protein: accB (KQ248_10015).
3-Hydroxypropionyl-CoA => Propenoyl-CoA. 3-Hydroxypropionyl-CoA <=> Propenoyl-CoA + H2O (R03045, EC 4.2.1.17). Catalysed by 3-hydroxyacyl-CoA dehydrogenase / enoyl-CoA hydratase / 3-hydroxybutyryl-CoA epimerase / enoyl-CoA isomerase: fadB (KQ248_18280).
Crotonoyl-CoA <=> (S)-3-Hydroxybutanoyl-CoA. (S)-3-Hydroxybutanoyl-CoA <=> Crotonoyl-CoA + H2O (R03026, EC 4.2.1.17). Catalysed by 3-hydroxyacyl-CoA dehydrogenase / enoyl-CoA hydratase / 3-hydroxybutyryl-CoA epimerase / enoyl-CoA isomerase: fadB.
(S)-3-Hydroxybutanoyl-CoA <=> Acetoacetyl-CoA. (S)-3-Hydroxybutanoyl-CoA + NAD+ <=> Acetoacetyl-CoA + NADH + H+ (R01975, EC 1.1.1.35). Catalysed by 3-hydroxyacyl-CoA dehydrogenase / enoyl-CoA hydratase / 3-hydroxybutyryl-CoA epimerase / enoyl-CoA isomerase: fadB; 3-hydroxyacyl-CoA dehydrogenase: KQ248_05025.
Acetoacetyl-CoA <=> Acetyl-CoA. 2 Acetyl-CoA <=> CoA + Acetoacetyl-CoA (R00238, EC 2.3.1.9). Catalysed by acetyl-CoA C-acetyltransferase: KQ248_14475, KQ248_14755, KQ248_15005, KQ248_21435.
Pyruvate => Phosphoenolpyruvate. ATP + Pyruvate + H2O <=> AMP + Phosphoenolpyruvate + Orthophosphate (R00199, EC 2.7.9.2). Catalysed by pyruvate, water dikinase: ppsA (KQ248_14095).
(R)-3-Hydroxybutanoyl-CoA <=> Crotonoyl-CoA. (R)-3-Hydroxybutanoyl-CoA <=> Crotonoyl-CoA + H2O (R03027, EC 4.2.1.55). Catalysed by 3-hydroxybutyryl-CoA dehydratase: KQ248_10905.
Pyruvate => Oxaloacetate. ATP + Pyruvate + HCO3- <=> ADP + Orthophosphate + Oxaloacetate (R00344, EC 6.4.1.1). Catalysed by pyruvate carboxylase subunit A: KQ248_02760; pyruvate carboxylase subunit B: oadA (KQ248_02755).
Hydrogen peroxide => Oxygen. 2 Hydrogen peroxide <=> Oxygen + 2 H2O (R00009, EC 1.11.1.6). Catalysed by catalase: KQ248_00190, katE (KQ248_03445).
beta-D-Glucose 6-phosphate => D-Glucono-1,5-lactone 6-phosphate. beta-D-Glucose 6-phosphate + NAD+ <=> D-Glucono-1,5-lactone 6-phosphate + NADH + H+ (R10907, EC 1.1.1.363). Catalysed by glucose-6-phosphate 1-dehydrogenase: zwf.
Acetyl phosphate <=> Acetyl-CoA. Acetyl-CoA + Orthophosphate <=> CoA + Acetyl phosphate (R00230, EC 2.3.1.8). Catalysed by phosphate acetyltransferase: pta (KQ248_21170).
Acetate => Acetyl-CoA. ATP + Acetate + CoA <=> AMP + Diphosphate + Acetyl-CoA (R00235, EC 6.2.1.1). Catalysed by acetyl-CoA synthetase: KQ248_14675, acs (KQ248_18340).
10-Formyltetrahydrofolate => 5,10-Methenyltetrahydrofolate. 5,10-Methenyltetrahydrofolate + H2O <=> 10-Formyltetrahydrofolate + H+ (R01655, EC 3.5.4.9). Catalysed by methylenetetrahydrofolate dehydrogenase (NADP+) / methenyltetrahydrofolate cyclohydrolase: folD (KQ248_16135).
5,10-Methenyltetrahydrofolate => 5,10-Methylenetetrahydrofolate. 5,10-Methylenetetrahydrofolate + NADP+ <=> 5,10-Methenyltetrahydrofolate + NADPH (R01220, EC 1.5.1.5). Catalysed by methylenetetrahydrofolate dehydrogenase (NADP+) / methenyltetrahydrofolate cyclohydrolase: folD.
5,10-Methylenetetrahydrofolate => 5-Methyltetrahydrofolate. 5-Methyltetrahydrofolate + NAD+ <=> 5,10-Methylenetetrahydrofolate + NADH + H+ (R07168, EC 1.5.1.54). Catalysed by methylenetetrahydrofolate reductase (NADH): metF (KQ248_06690).
Propanoyl-CoA => Propenoyl-CoA. Electron-transferring flavoprotein + Propanoyl-CoA <=> Reduced electron-transferring flavoprotein + Propenoyl-CoA (R04432, EC 1.3.8.1). Catalysed by butyryl-CoA dehydrogenase: KQ248_15010.
3-Oxopropanoate => Acetyl-CoA. 3-Oxopropanoate + CoA + NAD+ <=> Acetyl-CoA + CO2 + NADH + H+ (R00705, EC 1.2.1.18, 1.2.1.27). Catalysed by malonate-semialdehyde dehydrogenase (acetylating) / methylmalonate-semialdehyde dehydrogenase: KQ248_01715, KQ248_15050.
3-Oxopropanoate => Acetyl-CoA. 3-Oxopropanoate + CoA + NADP+ <=> Acetyl-CoA + CO2 + NADPH + H+ (R00706, EC 1.2.1.18). Catalysed by malonate-semialdehyde dehydrogenase (acetylating) / methylmalonate-semialdehyde dehydrogenase: KQ248_01715, KQ248_15050.
Oxaloacetate => Phosphoenolpyruvate. ATP + Oxaloacetate <=> ADP + Phosphoenolpyruvate + CO2 (R00341, EC 4.1.1.49). Catalysed by phosphoenolpyruvate carboxykinase (ATP): KQ248_05570.
(S)-Malate <=> Pyruvate + CO2. (S)-Malate + NADP+ <=> Pyruvate + CO2 + NADPH + H+ (R00216, EC 1.1.1.40). Catalysed by malate dehydrogenase (oxaloacetate-decarboxylating)(NADP+): KQ248_01430.
D-Ribose 5-phosphate <=> 5-Phospho-alpha-D-ribose 1-diphosphate. ATP + D-Ribose 5-phosphate <=> AMP + 5-Phospho-alpha-D-ribose 1-diphosphate (R01049, EC 2.7.6.1). Catalysed by ribose-phosphate pyrophosphokinase: KQ248_10305.
Pyruvate => Acetyl-CoA. Pyruvate + CoA + NAD+ <=> Acetyl-CoA + CO2 + NADH + H+ (R00209, EC 1.2.1.104). Catalysed by pyruvate dehydrogenase E1 component: aceE (KQ248_07215); dihydrolipoyl dehydrogenase: lpdA; pyruvate dehydrogenase E2 component (dihydrolipoyllysine-residue acetyltransferase): aceF (KQ248_07210).
Butanoyl-CoA => Crotonoyl-CoA. Butanoyl-CoA + FAD <=> FADH2 + Crotonoyl-CoA (R01175, EC 1.3.8.1). Catalysed by butyryl-CoA dehydrogenase: KQ248_15010.
(S)-3-Hydroxybutanoyl-CoA <=> Acetoacetyl-CoA. (S)-3-Hydroxybutanoyl-CoA + NADP+ <=> Acetoacetyl-CoA + NADPH + H+ (R01976, EC 1.1.1.157). Catalysed by 3-hydroxybutyryl-CoA dehydrogenase: KQ248_01810, KQ248_22520.
2-Oxoglutarate => Succinyl-CoA. 2-Oxoglutarate + CoA + NAD+ <=> Succinyl-CoA + CO2 + NADH + H+ (R08549, EC 1.2.1.105). Catalysed by 2-oxoglutarate dehydrogenase E1 component: KQ248_13795; dihydrolipoyl dehydrogenase: lpdA; 2-oxoglutarate dehydrogenase E2 component (dihydrolipoamide succinyltransferase): odhB.
alpha-D-Glucose 6-phosphate <=> beta-D-Fructose 6-phosphate (R02740, EC 5.3.1.9). Catalysed by glucose-6-phosphate isomerase: pgi.
L-Serine => Ammonia + Pyruvate. L-Serine <=> Pyruvate + Ammonia (R00220, EC 4.3.1.17, 4.3.1.19). Catalysed by L-serine dehydratase: KQ248_22290; threonine dehydratase: ilvA (KQ248_02140), KQ248_07845.
Ammonia => Carbamoyl phosphate. ATP + Ammonia + HCO3- <=> ADP + Carbamoyl phosphate + H2O (R00150, EC 2.7.2.2). Catalysed by carbamate kinase: arcC (KQ248_06475).
Formate => CO2. Formate + NAD+ <=> H+ + CO2 + NADH (R00519, EC 1.17.1.9). Catalysed by formate dehydrogenase major subunit: fdhF (KQ248_05680), fdnG (KQ248_16010), fdhF (KQ248_17120); formate dehydrogenase iron-sulfur subunit: KQ248_05675, fdxH (KQ248_16005); formate dehydrogenase subunit delta: KQ248_05685; formate dehydrogenase subunit gamma: KQ248_05670, KQ248_16000.
Formaldehyde => Formate. S-Formylglutathione + H2O <=> Formate + Glutathione (R00527, EC 3.1.2.12). Catalysed by S-formylglutathione hydrolase: fghA (KQ248_19605).
Formaldehyde => Formate. Formaldehyde + NAD+ + H2O <=> Formate + NADH + H+ (R00604, EC 1.2.1.46). Catalysed by glutathione-independent formaldehyde dehydrogenase: KQ248_08300.
Formaldehyde => Formate. S-(Hydroxymethyl)glutathione + NAD+ <=> S-Formylglutathione + NADH + H+ (R06983, EC 1.1.1.284). Catalysed by S-(hydroxymethyl)glutathione dehydrogenase / alcohol dehydrogenase: KQ248_08210, KQ248_19610.
Links beta-D-Glucose and D-Glucono-1,5-lactone. beta-D-Glucose + NAD+ <=> D-Glucono-1,5-lactone + NADH + H+ (R01520, EC 1.1.1.47). Catalysed by glucose 1-dehydrogenase: KQ248_06945.
D-Glucono-1,5-lactone => D-Gluconic acid. D-Glucono-1,5-lactone + H2O <=> D-Gluconic acid (R01519, EC 3.1.1.17). Catalysed by gluconolactonase: KQ248_14485.
Links beta-D-Glucose and D-Glucono-1,5-lactone. beta-D-Glucose + NADP+ <=> D-Glucono-1,5-lactone + NADPH + H+ (R01521, EC 1.1.1.47). Catalysed by glucose 1-dehydrogenase: KQ248_06945.

[Modules complete in this genome]
Serine biosynthesis, glycerate-3P => serine (M00020)
Cysteine biosynthesis, serine => cysteine (M00021)
Citrate cycle, first carbon oxidation, oxaloacetate => 2-oxoglutarate (M00010)
Citrate cycle, second carbon oxidation, 2-oxoglutarate => oxaloacetate (M00011)
Glycolysis, core module involving three-carbon compounds (M00002)
PRPP biosynthesis, ribose-5P => PRPP (M00005)
Glycolysis (Embden-Meyerhof pathway), glucose => pyruvate (M00001)
Pentose phosphate pathway, non-oxidative phase, fructose-6P => ribose-5P (M00007)
Entner-Doudoroff pathway, glucose-6P => glyceraldehyde-3P + pyruvate (M00008)
Citrate cycle (TCA cycle, Krebs cycle) (M00009)
Glycine cleavage system (M00621)
Pyruvate oxidation, pyruvate => acetyl-CoA (M00307)
Methylcitrate cycle (M00982)
